Prostaglandin biosynthesis in Homo sapiens
Subsystem of ecModel (SysBioChalmers/EnzymeConstrained_humanModels), a genome-scale metabolic model of Homo sapiens. It holds 210 reactions and 29 genes.

1. (No1) (HMR_1305No1)
   arachidonate [endoplasmic reticulum] + 2 O2 [endoplasmic reticulum] + 5.2659e-08 prot_P23219 [extracellular] → prostaglandin G2 [endoplasmic reticulum]
   Genes: PTGS1

2. (No1) (HMR_1307No1)
   2 H+ [endoplasmic reticulum] + prostaglandin G2 [endoplasmic reticulum] + 5.2659e-08 prot_P23219 [extracellular] → H2O [endoplasmic reticulum] + prostaglandin H2 [endoplasmic reticulum]
   Genes: PTGS1

3. (No1) (HMR_1308No1)
   prostaglandin H2 [endoplasmic reticulum] + 0.00011338 prot_Q16647 [extracellular] → prostaglandin I2 [endoplasmic reticulum]
   Genes: PTGIS

4. (No1) (HMR_1313No1)
   prostaglandin H2 [endoplasmic reticulum] + 1.025e-05 prot_P24557 [extracellular] → thromboxane A2 [endoplasmic reticulum]
   Genes: TBXAS1

5. (No1) (HMR_1390No1)
   dihomo-gamma-linolenate [cytosol] + 2 O2 [cytosol] + 5.2659e-08 prot_P23219 [extracellular] → prostaglandin G1 [cytosol]
   Genes: PTGS1

6. (No1) (HMR_1391No1)
   dihomo-gamma-linolenate [endoplasmic reticulum] + 2 O2 [endoplasmic reticulum] + 5.2659e-08 prot_P23219 [extracellular] → prostaglandin G1 [endoplasmic reticulum]
   Genes: PTGS1

7. (No1) (HMR_1393No1)
   2 H+ [endoplasmic reticulum] + prostaglandin G1 [endoplasmic reticulum] + 5.2659e-08 prot_P23219 [extracellular] → H2O [endoplasmic reticulum] + prostaglandin H1 [endoplasmic reticulum]
   Genes: PTGS1

8. (reversible) (No1) (HMR_1393_REVNo1)
   H2O [endoplasmic reticulum] + prostaglandin H1 [endoplasmic reticulum] + 5.2659e-08 prot_P23219 [extracellular] → 2 H+ [endoplasmic reticulum] + prostaglandin G1 [endoplasmic reticulum]
   Genes: PTGS1

9. HMR 1332 (HMR_1332)
   H2O + prostaglandin J2 → prostaglandin D2  (cytosol)

10. (reversible) (HMR_1332_REV)
   prostaglandin D2 → H2O + prostaglandin J2  (cytosol)

11. (reversible) (HMR_1375_REV)
   prostaglandin J2 → 15-deoxy-prostaglandin J2 + H2O  (cytosol)

12. HMR_1375
   15-deoxy-prostaglandin J2 + H2O → prostaglandin J2  (cytosol)

13. (arm) (arm_HMR_1367)
   GSH + prostaglandin J2 → pmet_HMR_1367  (cytosol)
   Genes: MGST1 or GSTO2 or GSTP1 or MGST2 or GSTT2 or GSTZ1 or GSTT2B or GSTM3 or MGST3 or PTGES or GSTO1 or GSTM4 or GSTA4 or AKR1C3 or GSTK1 or GSTM2

14. (No1) (HMR_1367No1)
   2.0276e-07 prot_P10620 [extracellular] + pmet_HMR_1367 [cytosol] → S-(PGJ2)-glutathione [cytosol]
   Genes: MGST1

15. (reversible) (arm) (arm_HMR_1367_REV)
   S-(PGJ2)-glutathione → pmet_HMR_1367_REV  (cytosol)
   Genes: MGST1 or GSTO2 or GSTP1 or MGST2 or GSTT2 or GSTZ1 or GSTT2B or GSTM3 or MGST3 or PTGES or GSTO1 or GSTM4 or GSTA4 or AKR1C3 or GSTK1 or GSTM2

16. (reversible) (No1) (HMR_1367_REVNo1)
   2.8935e-08 prot_P10620 [extracellular] + pmet_HMR_1367_REV [cytosol] → GSH [cytosol] + prostaglandin J2 [cytosol]
   Genes: MGST1

17. (arm) (arm_HMR_1370)
   GSH + prostaglandin A2 → pmet_HMR_1370  (cytosol)
   Genes: MGST1 or GSTO2 or GSTP1 or MGST2 or GSTT2 or GSTZ1 or GSTT2B or GSTM3 or MGST3 or PTGES or GSTO1 or GSTM4 or GSTA4 or GSTK1 or GSTM2

18. (No1) (HMR_1370No1)
   2.0276e-07 prot_P10620 [extracellular] + pmet_HMR_1370 [cytosol] → S-(PGA2)-glutathione [cytosol]
   Genes: MGST1

19. (reversible) (arm) (arm_HMR_1370_REV)
   S-(PGA2)-glutathione → pmet_HMR_1370_REV  (cytosol)
   Genes: MGST1 or GSTO2 or GSTP1 or MGST2 or GSTT2 or GSTZ1 or GSTT2B or GSTM3 or MGST3 or PTGES or GSTO1 or GSTM4 or GSTA4 or GSTK1 or GSTM2

20. (reversible) (No1) (HMR_1370_REVNo1)
   2.8935e-08 prot_P10620 [extracellular] + pmet_HMR_1370_REV [cytosol] → GSH [cytosol] + prostaglandin A2 [cytosol]
   Genes: MGST1

21. (arm) (arm_HMR_1379)
   delta-12-prostaglandin J2 + GSH → pmet_HMR_1379  (cytosol)
   Genes: MGST1 or GSTO2 or GSTP1 or MGST2 or GSTT2 or GSTZ1 or GSTT2B or GSTM3 or MGST3 or PTGES or GSTO1 or GSTM4 or GSTA4 or GSTK1 or GSTM2

22. (No1) (HMR_1379No1)
   2.0276e-07 prot_P10620 [extracellular] + pmet_HMR_1379 [cytosol] → S-(9-deoxy-delta9,12-PGD2)-glutathione [cytosol]
   Genes: MGST1

23. (No1) (HMR_1382No1)
   H+ [cytosol] + NADPH [cytosol] + S-(9-deoxy-delta9,12-PGD2)-glutathione [cytosol] + 0.0036075 prot_P42330 [extracellular] → NADP+ [cytosol] + S-(11-OH-9-deoxy-delta9,12-PGD2)-glutathione [cytosol]
   Genes: AKR1C3

24. (reversible) (No1) (HMR_1382_REVNo1)
   NADP+ [cytosol] + S-(11-OH-9-deoxy-delta9,12-PGD2)-glutathione [cytosol] + 1.1067e-06 prot_P42330 [extracellular] → H+ [cytosol] + NADPH [cytosol] + S-(9-deoxy-delta9,12-PGD2)-glutathione [cytosol]
   Genes: AKR1C3

25. (reversible) (arm) (arm_HMR_1379_REV)
   S-(9-deoxy-delta9,12-PGD2)-glutathione → pmet_HMR_1379_REV  (cytosol)
   Genes: MGST1 or GSTO2 or GSTP1 or MGST2 or GSTT2 or GSTZ1 or GSTT2B or GSTM3 or MGST3 or PTGES or GSTO1 or GSTM4 or GSTA4 or GSTK1 or GSTM2

26. (reversible) (No1) (HMR_1379_REVNo1)
   2.8935e-08 prot_P10620 [extracellular] + pmet_HMR_1379_REV [cytosol] → delta-12-prostaglandin J2 [cytosol] + GSH [cytosol]
   Genes: MGST1

27. (arm) (arm_HMR_1384)
   9-deoxy-delta12-PGD2 + GSH → pmet_HMR_1384  (cytosol)
   Genes: MGST1 or GSTO2 or GSTP1 or MGST2 or GSTT2 or GSTZ1 or GSTT2B or GSTM3 or MGST3 or PTGES or GSTO1 or GSTM4 or GSTA4 or GSTK1 or GSTM2

28. (No1) (HMR_1384No1)
   2.0276e-07 prot_P10620 [extracellular] + pmet_HMR_1384 [cytosol] → S-(9-deoxy-delta12-PGD2)-glutathione [cytosol]
   Genes: MGST1

29. (No1) (HMR_1387No1)
   H+ [cytosol] + NADPH [cytosol] + S-(9-deoxy-delta12-PGD2)-glutathione [cytosol] + 0.0036075 prot_P42330 [extracellular] → NADP+ [cytosol] + S-(11-hydroxy-9-deoxy-delta12-PGD2)-glutathione [cytosol]
   Genes: AKR1C3

30. (reversible) (No1) (HMR_1387_REVNo1)
   NADP+ [cytosol] + S-(11-hydroxy-9-deoxy-delta12-PGD2)-glutathione [cytosol] + 1.1067e-06 prot_P42330 [extracellular] → H+ [cytosol] + NADPH [cytosol] + S-(9-deoxy-delta12-PGD2)-glutathione [cytosol]
   Genes: AKR1C3

31. (reversible) (arm) (arm_HMR_1384_REV)
   S-(9-deoxy-delta12-PGD2)-glutathione → pmet_HMR_1384_REV  (cytosol)
   Genes: MGST1 or GSTO2 or GSTP1 or MGST2 or GSTT2 or GSTZ1 or GSTT2B or GSTM3 or MGST3 or PTGES or GSTO1 or GSTM4 or GSTA4 or GSTK1 or GSTM2

32. (reversible) (No1) (HMR_1384_REVNo1)
   2.8935e-08 prot_P10620 [extracellular] + pmet_HMR_1384_REV [cytosol] → 9-deoxy-delta12-PGD2 [cytosol] + GSH [cytosol]
   Genes: MGST1

33. (arm) (arm_HMR_1398)
   GSH + prostaglandin A1 → pmet_HMR_1398  (cytosol)
   Genes: MGST1 or GSTO2 or GSTP1 or MGST2 or GSTT2 or GSTZ1 or GSTT2B or GSTM3 or MGST3 or PTGES or GSTO1 or GSTM4 or GSTA4 or GSTK1 or GSTM2

34. (No1) (HMR_1398No1)
   2.0276e-07 prot_P10620 [extracellular] + pmet_HMR_1398 [cytosol] → S-(PGA1)-glutathione [cytosol]
   Genes: MGST1

35. (reversible) (arm) (arm_HMR_1398_REV)
   S-(PGA1)-glutathione → pmet_HMR_1398_REV  (cytosol)
   Genes: MGST1 or GSTO2 or GSTP1 or MGST2 or GSTT2 or GSTZ1 or GSTT2B or GSTM3 or MGST3 or PTGES or GSTO1 or GSTM4 or GSTA4 or GSTK1 or GSTM2

36. (reversible) (No1) (HMR_1398_REVNo1)
   2.8935e-08 prot_P10620 [extracellular] + pmet_HMR_1398_REV [cytosol] → GSH [cytosol] + prostaglandin A1 [cytosol]
   Genes: MGST1

37. (arm) (arm_HMR_1395)
   H2O + prostaglandin A1 → pmet_HMR_1395  (cytosol)
   Genes: RPP14 or SCARF2

38. (No1) (HMR_1395No1)
   0.00021368 prot_O95059 [extracellular] + pmet_HMR_1395 [cytosol] → prostaglandin E1 [cytosol]
   Genes: RPP14

39. (arm) (arm_HMR_1394)
   prostaglandin E1 → pmet_HMR_1394  (cytosol)
   Genes: PTGES3 or PTGES2 or PTGES

40. (No1) (HMR_1394No1)
   3.7037e-06 prot_Q15185 [extracellular] + pmet_HMR_1394 [cytosol] → prostaglandin H1 [cytosol]
   Genes: PTGES3

41. (reversible) (arm) (arm_HMR_1394_REV)
   prostaglandin H1 → pmet_HMR_1394_REV  (cytosol)
   Genes: PTGES3 or PTGES2 or PTGES

42. (reversible) (No1) (HMR_1394_REVNo1)
   3.7037e-06 prot_Q15185 [extracellular] + pmet_HMR_1394_REV [cytosol] → prostaglandin E1 [cytosol]
   Genes: PTGES3

43. (reversible) (arm) (arm_HMR_1395_REV)
   prostaglandin E1 → pmet_HMR_1395_REV  (cytosol)
   Genes: RPP14 or SCARF2

44. (reversible) (No1) (HMR_1395_REVNo1)
   0.00021368 prot_O95059 [extracellular] + pmet_HMR_1395_REV [cytosol] → H2O [cytosol] + prostaglandin A1 [cytosol]
   Genes: RPP14

45. (reversible) (No2) (HMR_1395_REVNo2)
   0.00021368 prot_Q96GP6 [extracellular] + pmet_HMR_1395_REV [cytosol] → H2O [cytosol] + prostaglandin A1 [cytosol]
   Genes: SCARF2

46. (reversible) (No2) (HMR_1394_REVNo2)
   3.7037e-06 prot_Q9H7Z7 [extracellular] + pmet_HMR_1394_REV [cytosol] → prostaglandin E1 [cytosol]
   Genes: PTGES2

47. (reversible) (No3) (HMR_1394_REVNo3)
   3.7037e-06 prot_O14684 [extracellular] + pmet_HMR_1394_REV [cytosol] → prostaglandin E1 [cytosol]
   Genes: PTGES

48. (No2) (HMR_1394No2)
   3.7037e-06 prot_Q9H7Z7 [extracellular] + pmet_HMR_1394 [cytosol] → prostaglandin H1 [cytosol]
   Genes: PTGES2

49. (No3) (HMR_1394No3)
   3.7037e-06 prot_O14684 [extracellular] + pmet_HMR_1394 [cytosol] → prostaglandin H1 [cytosol]
   Genes: PTGES

50. (No2) (HMR_1395No2)
   0.00021368 prot_Q96GP6 [extracellular] + pmet_HMR_1395 [cytosol] → prostaglandin E1 [cytosol]
   Genes: SCARF2

51. (reversible) (No2) (HMR_1398_REVNo2)
   2.8935e-08 prot_Q9H4Y5 [extracellular] + pmet_HMR_1398_REV [cytosol] → GSH [cytosol] + prostaglandin A1 [cytosol]
   Genes: GSTO2

52. (reversible) (No3) (HMR_1398_REVNo3)
   2.8935e-08 prot_P09211 [extracellular] + pmet_HMR_1398_REV [cytosol] → GSH [cytosol] + prostaglandin A1 [cytosol]
   Genes: GSTP1

53. (reversible) (No4) (HMR_1398_REVNo4)
   2.8935e-08 prot_Q99735 [extracellular] + pmet_HMR_1398_REV [cytosol] → GSH [cytosol] + prostaglandin A1 [cytosol]
   Genes: MGST2

54. (reversible) (No5) (HMR_1398_REVNo5)
   2.8935e-08 prot_O43708 [extracellular] + pmet_HMR_1398_REV [cytosol] → GSH [cytosol] + prostaglandin A1 [cytosol]
   Genes: GSTZ1

55. (reversible) (No6) (HMR_1398_REVNo6)
   2.8935e-08 prot_P0CG30 [extracellular] + pmet_HMR_1398_REV [cytosol] → GSH [cytosol] + prostaglandin A1 [cytosol]
   Genes: GSTT2B

56. (reversible) (No7) (HMR_1398_REVNo7)
   2.8935e-08 prot_P21266 [extracellular] + pmet_HMR_1398_REV [cytosol] → GSH [cytosol] + prostaglandin A1 [cytosol]
   Genes: GSTM3

57. (reversible) (No8) (HMR_1398_REVNo8)
   2.8935e-08 prot_O14880 [extracellular] + pmet_HMR_1398_REV [cytosol] → GSH [cytosol] + prostaglandin A1 [cytosol]
   Genes: MGST3

58. (reversible) (No9) (HMR_1398_REVNo9)
   3.7037e-06 prot_O14684 [extracellular] + pmet_HMR_1398_REV [cytosol] → GSH [cytosol] + prostaglandin A1 [cytosol]
   Genes: PTGES

59. (reversible) (No10) (HMR_1398_REVNo10)
   2.8935e-08 prot_P78417 [extracellular] + pmet_HMR_1398_REV [cytosol] → GSH [cytosol] + prostaglandin A1 [cytosol]
   Genes: GSTO1

60. (reversible) (No11) (HMR_1398_REVNo11)
   2.8935e-08 prot_Q03013 [extracellular] + pmet_HMR_1398_REV [cytosol] → GSH [cytosol] + prostaglandin A1 [cytosol]
   Genes: GSTM4

61. (reversible) (No12) (HMR_1398_REVNo12)
   2.8935e-08 prot_O15217 [extracellular] + pmet_HMR_1398_REV [cytosol] → GSH [cytosol] + prostaglandin A1 [cytosol]
   Genes: GSTA4

62. (reversible) (No13) (HMR_1398_REVNo13)
   2.8935e-08 prot_Q9Y2Q3 [extracellular] + pmet_HMR_1398_REV [cytosol] → GSH [cytosol] + prostaglandin A1 [cytosol]
   Genes: GSTK1

63. (reversible) (No14) (HMR_1398_REVNo14)
   2.8935e-08 prot_P28161 [extracellular] + pmet_HMR_1398_REV [cytosol] → GSH [cytosol] + prostaglandin A1 [cytosol]
   Genes: GSTM2

64. (No2) (HMR_1398No2)
   2.0276e-07 prot_Q9H4Y5 [extracellular] + pmet_HMR_1398 [cytosol] → S-(PGA1)-glutathione [cytosol]
   Genes: GSTO2

65. (No3) (HMR_1398No3)
   2.0276e-07 prot_P09211 [extracellular] + pmet_HMR_1398 [cytosol] → S-(PGA1)-glutathione [cytosol]
   Genes: GSTP1

66. (No4) (HMR_1398No4)
   2.0276e-07 prot_Q99735 [extracellular] + pmet_HMR_1398 [cytosol] → S-(PGA1)-glutathione [cytosol]
   Genes: MGST2

67. (No5) (HMR_1398No5)
   2.0276e-07 prot_O43708 [extracellular] + pmet_HMR_1398 [cytosol] → S-(PGA1)-glutathione [cytosol]
   Genes: GSTZ1

68. (No6) (HMR_1398No6)
   2.0276e-07 prot_P0CG30 [extracellular] + pmet_HMR_1398 [cytosol] → S-(PGA1)-glutathione [cytosol]
   Genes: GSTT2B

69. (No7) (HMR_1398No7)
   2.0276e-07 prot_P21266 [extracellular] + pmet_HMR_1398 [cytosol] → S-(PGA1)-glutathione [cytosol]
   Genes: GSTM3

70. (No8) (HMR_1398No8)
   2.0276e-07 prot_O14880 [extracellular] + pmet_HMR_1398 [cytosol] → S-(PGA1)-glutathione [cytosol]
   Genes: MGST3

71. (No9) (HMR_1398No9)
   3.7037e-06 prot_O14684 [extracellular] + pmet_HMR_1398 [cytosol] → S-(PGA1)-glutathione [cytosol]
   Genes: PTGES

72. (No10) (HMR_1398No10)
   2.0276e-07 prot_P78417 [extracellular] + pmet_HMR_1398 [cytosol] → S-(PGA1)-glutathione [cytosol]
   Genes: GSTO1

73. (No11) (HMR_1398No11)
   2.0276e-07 prot_Q03013 [extracellular] + pmet_HMR_1398 [cytosol] → S-(PGA1)-glutathione [cytosol]
   Genes: GSTM4

74. (No12) (HMR_1398No12)
   2.0276e-07 prot_O15217 [extracellular] + pmet_HMR_1398 [cytosol] → S-(PGA1)-glutathione [cytosol]
   Genes: GSTA4

75. (No13) (HMR_1398No13)
   2.0276e-07 prot_Q9Y2Q3 [extracellular] + pmet_HMR_1398 [cytosol] → S-(PGA1)-glutathione [cytosol]
   Genes: GSTK1

76. (No14) (HMR_1398No14)
   2.0276e-07 prot_P28161 [extracellular] + pmet_HMR_1398 [cytosol] → S-(PGA1)-glutathione [cytosol]
   Genes: GSTM2

77. (reversible) (No2) (HMR_1384_REVNo2)
   2.8935e-08 prot_Q9H4Y5 [extracellular] + pmet_HMR_1384_REV [cytosol] → 9-deoxy-delta12-PGD2 [cytosol] + GSH [cytosol]
   Genes: GSTO2

78. (reversible) (No3) (HMR_1384_REVNo3)
   2.8935e-08 prot_P09211 [extracellular] + pmet_HMR_1384_REV [cytosol] → 9-deoxy-delta12-PGD2 [cytosol] + GSH [cytosol]
   Genes: GSTP1

79. (reversible) (No4) (HMR_1384_REVNo4)
   2.8935e-08 prot_Q99735 [extracellular] + pmet_HMR_1384_REV [cytosol] → 9-deoxy-delta12-PGD2 [cytosol] + GSH [cytosol]
   Genes: MGST2

80. (reversible) (No5) (HMR_1384_REVNo5)
   2.8935e-08 prot_O43708 [extracellular] + pmet_HMR_1384_REV [cytosol] → 9-deoxy-delta12-PGD2 [cytosol] + GSH [cytosol]
   Genes: GSTZ1

81. (reversible) (No6) (HMR_1384_REVNo6)
   2.8935e-08 prot_P0CG30 [extracellular] + pmet_HMR_1384_REV [cytosol] → 9-deoxy-delta12-PGD2 [cytosol] + GSH [cytosol]
   Genes: GSTT2B

82. (reversible) (No7) (HMR_1384_REVNo7)
   2.8935e-08 prot_P21266 [extracellular] + pmet_HMR_1384_REV [cytosol] → 9-deoxy-delta12-PGD2 [cytosol] + GSH [cytosol]
   Genes: GSTM3

83. (reversible) (No8) (HMR_1384_REVNo8)
   2.8935e-08 prot_O14880 [extracellular] + pmet_HMR_1384_REV [cytosol] → 9-deoxy-delta12-PGD2 [cytosol] + GSH [cytosol]
   Genes: MGST3

84. (reversible) (No9) (HMR_1384_REVNo9)
   3.7037e-06 prot_O14684 [extracellular] + pmet_HMR_1384_REV [cytosol] → 9-deoxy-delta12-PGD2 [cytosol] + GSH [cytosol]
   Genes: PTGES

85. (reversible) (No10) (HMR_1384_REVNo10)
   2.8935e-08 prot_P78417 [extracellular] + pmet_HMR_1384_REV [cytosol] → 9-deoxy-delta12-PGD2 [cytosol] + GSH [cytosol]
   Genes: GSTO1

86. (reversible) (No11) (HMR_1384_REVNo11)
   2.8935e-08 prot_Q03013 [extracellular] + pmet_HMR_1384_REV [cytosol] → 9-deoxy-delta12-PGD2 [cytosol] + GSH [cytosol]
   Genes: GSTM4

87. (reversible) (No12) (HMR_1384_REVNo12)
   2.8935e-08 prot_O15217 [extracellular] + pmet_HMR_1384_REV [cytosol] → 9-deoxy-delta12-PGD2 [cytosol] + GSH [cytosol]
   Genes: GSTA4

88. (reversible) (No13) (HMR_1384_REVNo13)
   2.8935e-08 prot_Q9Y2Q3 [extracellular] + pmet_HMR_1384_REV [cytosol] → 9-deoxy-delta12-PGD2 [cytosol] + GSH [cytosol]
   Genes: GSTK1

89. (reversible) (No14) (HMR_1384_REVNo14)
   2.8935e-08 prot_P28161 [extracellular] + pmet_HMR_1384_REV [cytosol] → 9-deoxy-delta12-PGD2 [cytosol] + GSH [cytosol]
   Genes: GSTM2

90. (No2) (HMR_1384No2)
   2.0276e-07 prot_Q9H4Y5 [extracellular] + pmet_HMR_1384 [cytosol] → S-(9-deoxy-delta12-PGD2)-glutathione [cytosol]
   Genes: GSTO2

91. (No3) (HMR_1384No3)
   2.0276e-07 prot_P09211 [extracellular] + pmet_HMR_1384 [cytosol] → S-(9-deoxy-delta12-PGD2)-glutathione [cytosol]
   Genes: GSTP1

92. (No4) (HMR_1384No4)
   2.0276e-07 prot_Q99735 [extracellular] + pmet_HMR_1384 [cytosol] → S-(9-deoxy-delta12-PGD2)-glutathione [cytosol]
   Genes: MGST2

93. (No5) (HMR_1384No5)
   2.0276e-07 prot_O43708 [extracellular] + pmet_HMR_1384 [cytosol] → S-(9-deoxy-delta12-PGD2)-glutathione [cytosol]
   Genes: GSTZ1

94. (No6) (HMR_1384No6)
   2.0276e-07 prot_P0CG30 [extracellular] + pmet_HMR_1384 [cytosol] → S-(9-deoxy-delta12-PGD2)-glutathione [cytosol]
   Genes: GSTT2B

95. (No7) (HMR_1384No7)
   2.0276e-07 prot_P21266 [extracellular] + pmet_HMR_1384 [cytosol] → S-(9-deoxy-delta12-PGD2)-glutathione [cytosol]
   Genes: GSTM3

96. (No8) (HMR_1384No8)
   2.0276e-07 prot_O14880 [extracellular] + pmet_HMR_1384 [cytosol] → S-(9-deoxy-delta12-PGD2)-glutathione [cytosol]
   Genes: MGST3

97. (No9) (HMR_1384No9)
   3.7037e-06 prot_O14684 [extracellular] + pmet_HMR_1384 [cytosol] → S-(9-deoxy-delta12-PGD2)-glutathione [cytosol]
   Genes: PTGES

98. (No10) (HMR_1384No10)
   2.0276e-07 prot_P78417 [extracellular] + pmet_HMR_1384 [cytosol] → S-(9-deoxy-delta12-PGD2)-glutathione [cytosol]
   Genes: GSTO1

99. (No11) (HMR_1384No11)
   2.0276e-07 prot_Q03013 [extracellular] + pmet_HMR_1384 [cytosol] → S-(9-deoxy-delta12-PGD2)-glutathione [cytosol]
   Genes: GSTM4

100. (No12) (HMR_1384No12)
   2.0276e-07 prot_O15217 [extracellular] + pmet_HMR_1384 [cytosol] → S-(9-deoxy-delta12-PGD2)-glutathione [cytosol]
   Genes: GSTA4

101. (No13) (HMR_1384No13)
   2.0276e-07 prot_Q9Y2Q3 [extracellular] + pmet_HMR_1384 [cytosol] → S-(9-deoxy-delta12-PGD2)-glutathione [cytosol]
   Genes: GSTK1

102. (No14) (HMR_1384No14)
   2.0276e-07 prot_P28161 [extracellular] + pmet_HMR_1384 [cytosol] → S-(9-deoxy-delta12-PGD2)-glutathione [cytosol]
   Genes: GSTM2

103. (reversible) (No2) (HMR_1379_REVNo2)
   2.8935e-08 prot_Q9H4Y5 [extracellular] + pmet_HMR_1379_REV [cytosol] → delta-12-prostaglandin J2 [cytosol] + GSH [cytosol]
   Genes: GSTO2

104. (reversible) (No3) (HMR_1379_REVNo3)
   2.8935e-08 prot_P09211 [extracellular] + pmet_HMR_1379_REV [cytosol] → delta-12-prostaglandin J2 [cytosol] + GSH [cytosol]
   Genes: GSTP1

105. (reversible) (No4) (HMR_1379_REVNo4)
   2.8935e-08 prot_Q99735 [extracellular] + pmet_HMR_1379_REV [cytosol] → delta-12-prostaglandin J2 [cytosol] + GSH [cytosol]
   Genes: MGST2

106. (reversible) (No5) (HMR_1379_REVNo5)
   2.8935e-08 prot_O43708 [extracellular] + pmet_HMR_1379_REV [cytosol] → delta-12-prostaglandin J2 [cytosol] + GSH [cytosol]
   Genes: GSTZ1

107. (reversible) (No6) (HMR_1379_REVNo6)
   2.8935e-08 prot_P0CG30 [extracellular] + pmet_HMR_1379_REV [cytosol] → delta-12-prostaglandin J2 [cytosol] + GSH [cytosol]
   Genes: GSTT2B

108. (reversible) (No7) (HMR_1379_REVNo7)
   2.8935e-08 prot_P21266 [extracellular] + pmet_HMR_1379_REV [cytosol] → delta-12-prostaglandin J2 [cytosol] + GSH [cytosol]
   Genes: GSTM3

109. (reversible) (No8) (HMR_1379_REVNo8)
   2.8935e-08 prot_O14880 [extracellular] + pmet_HMR_1379_REV [cytosol] → delta-12-prostaglandin J2 [cytosol] + GSH [cytosol]
   Genes: MGST3

110. (reversible) (No9) (HMR_1379_REVNo9)
   3.7037e-06 prot_O14684 [extracellular] + pmet_HMR_1379_REV [cytosol] → delta-12-prostaglandin J2 [cytosol] + GSH [cytosol]
   Genes: PTGES

111. (reversible) (No10) (HMR_1379_REVNo10)
   2.8935e-08 prot_P78417 [extracellular] + pmet_HMR_1379_REV [cytosol] → delta-12-prostaglandin J2 [cytosol] + GSH [cytosol]
   Genes: GSTO1

112. (reversible) (No11) (HMR_1379_REVNo11)
   2.8935e-08 prot_Q03013 [extracellular] + pmet_HMR_1379_REV [cytosol] → delta-12-prostaglandin J2 [cytosol] + GSH [cytosol]
   Genes: GSTM4

113. (reversible) (No12) (HMR_1379_REVNo12)
   2.8935e-08 prot_O15217 [extracellular] + pmet_HMR_1379_REV [cytosol] → delta-12-prostaglandin J2 [cytosol] + GSH [cytosol]
   Genes: GSTA4

114. (reversible) (No13) (HMR_1379_REVNo13)
   2.8935e-08 prot_Q9Y2Q3 [extracellular] + pmet_HMR_1379_REV [cytosol] → delta-12-prostaglandin J2 [cytosol] + GSH [cytosol]
   Genes: GSTK1

115. (reversible) (No14) (HMR_1379_REVNo14)
   2.8935e-08 prot_P28161 [extracellular] + pmet_HMR_1379_REV [cytosol] → delta-12-prostaglandin J2 [cytosol] + GSH [cytosol]
   Genes: GSTM2

116. (No2) (HMR_1379No2)
   2.0276e-07 prot_Q9H4Y5 [extracellular] + pmet_HMR_1379 [cytosol] → S-(9-deoxy-delta9,12-PGD2)-glutathione [cytosol]
   Genes: GSTO2

117. (No3) (HMR_1379No3)
   2.0276e-07 prot_P09211 [extracellular] + pmet_HMR_1379 [cytosol] → S-(9-deoxy-delta9,12-PGD2)-glutathione [cytosol]
   Genes: GSTP1

118. (No4) (HMR_1379No4)
   2.0276e-07 prot_Q99735 [extracellular] + pmet_HMR_1379 [cytosol] → S-(9-deoxy-delta9,12-PGD2)-glutathione [cytosol]
   Genes: MGST2

119. (No5) (HMR_1379No5)
   2.0276e-07 prot_O43708 [extracellular] + pmet_HMR_1379 [cytosol] → S-(9-deoxy-delta9,12-PGD2)-glutathione [cytosol]
   Genes: GSTZ1

120. (No6) (HMR_1379No6)
   2.0276e-07 prot_P0CG30 [extracellular] + pmet_HMR_1379 [cytosol] → S-(9-deoxy-delta9,12-PGD2)-glutathione [cytosol]
   Genes: GSTT2B

121. (No7) (HMR_1379No7)
   2.0276e-07 prot_P21266 [extracellular] + pmet_HMR_1379 [cytosol] → S-(9-deoxy-delta9,12-PGD2)-glutathione [cytosol]
   Genes: GSTM3

122. (No8) (HMR_1379No8)
   2.0276e-07 prot_O14880 [extracellular] + pmet_HMR_1379 [cytosol] → S-(9-deoxy-delta9,12-PGD2)-glutathione [cytosol]
   Genes: MGST3

123. (No9) (HMR_1379No9)
   3.7037e-06 prot_O14684 [extracellular] + pmet_HMR_1379 [cytosol] → S-(9-deoxy-delta9,12-PGD2)-glutathione [cytosol]
   Genes: PTGES

124. (No10) (HMR_1379No10)
   2.0276e-07 prot_P78417 [extracellular] + pmet_HMR_1379 [cytosol] → S-(9-deoxy-delta9,12-PGD2)-glutathione [cytosol]
   Genes: GSTO1

125. (No11) (HMR_1379No11)
   2.0276e-07 prot_Q03013 [extracellular] + pmet_HMR_1379 [cytosol] → S-(9-deoxy-delta9,12-PGD2)-glutathione [cytosol]
   Genes: GSTM4

126. (No12) (HMR_1379No12)
   2.0276e-07 prot_O15217 [extracellular] + pmet_HMR_1379 [cytosol] → S-(9-deoxy-delta9,12-PGD2)-glutathione [cytosol]
   Genes: GSTA4

127. (No13) (HMR_1379No13)
   2.0276e-07 prot_Q9Y2Q3 [extracellular] + pmet_HMR_1379 [cytosol] → S-(9-deoxy-delta9,12-PGD2)-glutathione [cytosol]
   Genes: GSTK1

128. (No14) (HMR_1379No14)
   2.0276e-07 prot_P28161 [extracellular] + pmet_HMR_1379 [cytosol] → S-(9-deoxy-delta9,12-PGD2)-glutathione [cytosol]
   Genes: GSTM2

129. (arm) (arm_HMR_1321)
   H2O + prostaglandin A2 → pmet_HMR_1321  (cytosol)
   Genes: RPP14 or SCARF2

130. (No1) (HMR_1321No1)
   pmet_HMR_1321 [cytosol] + 0.00021368 prot_O95059 [extracellular] → prostaglandin E2 [cytosol]
   Genes: RPP14

131. (reversible) (arm) (arm_HMR_1321_REV)
   prostaglandin E2 → pmet_HMR_1321_REV  (cytosol)
   Genes: RPP14 or SCARF2

132. (reversible) (No1) (HMR_1321_REVNo1)
   0.00021368 prot_O95059 [extracellular] + pmet_HMR_1321_REV [cytosol] → H2O [cytosol] + prostaglandin A2 [cytosol]
   Genes: RPP14

133. (reversible) (No2) (HMR_1321_REVNo2)
   0.00021368 prot_Q96GP6 [extracellular] + pmet_HMR_1321_REV [cytosol] → H2O [cytosol] + prostaglandin A2 [cytosol]
   Genes: SCARF2

134. (No2) (HMR_1321No2)
   pmet_HMR_1321 [cytosol] + 0.00021368 prot_Q96GP6 [extracellular] → prostaglandin E2 [cytosol]
   Genes: SCARF2

135. (reversible) (No2) (HMR_1370_REVNo2)
   2.8935e-08 prot_Q9H4Y5 [extracellular] + pmet_HMR_1370_REV [cytosol] → GSH [cytosol] + prostaglandin A2 [cytosol]
   Genes: GSTO2

136. (reversible) (No3) (HMR_1370_REVNo3)
   2.8935e-08 prot_P09211 [extracellular] + pmet_HMR_1370_REV [cytosol] → GSH [cytosol] + prostaglandin A2 [cytosol]
   Genes: GSTP1

137. (reversible) (No4) (HMR_1370_REVNo4)
   2.8935e-08 prot_Q99735 [extracellular] + pmet_HMR_1370_REV [cytosol] → GSH [cytosol] + prostaglandin A2 [cytosol]
   Genes: MGST2

138. (reversible) (No5) (HMR_1370_REVNo5)
   2.8935e-08 prot_O43708 [extracellular] + pmet_HMR_1370_REV [cytosol] → GSH [cytosol] + prostaglandin A2 [cytosol]
   Genes: GSTZ1

139. (reversible) (No6) (HMR_1370_REVNo6)
   2.8935e-08 prot_P0CG30 [extracellular] + pmet_HMR_1370_REV [cytosol] → GSH [cytosol] + prostaglandin A2 [cytosol]
   Genes: GSTT2B

140. (reversible) (No7) (HMR_1370_REVNo7)
   2.8935e-08 prot_P21266 [extracellular] + pmet_HMR_1370_REV [cytosol] → GSH [cytosol] + prostaglandin A2 [cytosol]
   Genes: GSTM3

141. (reversible) (No8) (HMR_1370_REVNo8)
   2.8935e-08 prot_O14880 [extracellular] + pmet_HMR_1370_REV [cytosol] → GSH [cytosol] + prostaglandin A2 [cytosol]
   Genes: MGST3

142. (reversible) (No9) (HMR_1370_REVNo9)
   3.7037e-06 prot_O14684 [extracellular] + pmet_HMR_1370_REV [cytosol] → GSH [cytosol] + prostaglandin A2 [cytosol]
   Genes: PTGES

143. (reversible) (No10) (HMR_1370_REVNo10)
   2.8935e-08 prot_P78417 [extracellular] + pmet_HMR_1370_REV [cytosol] → GSH [cytosol] + prostaglandin A2 [cytosol]
   Genes: GSTO1

144. (reversible) (No11) (HMR_1370_REVNo11)
   2.8935e-08 prot_Q03013 [extracellular] + pmet_HMR_1370_REV [cytosol] → GSH [cytosol] + prostaglandin A2 [cytosol]
   Genes: GSTM4

145. (reversible) (No12) (HMR_1370_REVNo12)
   2.8935e-08 prot_O15217 [extracellular] + pmet_HMR_1370_REV [cytosol] → GSH [cytosol] + prostaglandin A2 [cytosol]
   Genes: GSTA4

146. (reversible) (No13) (HMR_1370_REVNo13)
   2.8935e-08 prot_Q9Y2Q3 [extracellular] + pmet_HMR_1370_REV [cytosol] → GSH [cytosol] + prostaglandin A2 [cytosol]
   Genes: GSTK1

147. (reversible) (No14) (HMR_1370_REVNo14)
   2.8935e-08 prot_P28161 [extracellular] + pmet_HMR_1370_REV [cytosol] → GSH [cytosol] + prostaglandin A2 [cytosol]
   Genes: GSTM2

148. (No2) (HMR_1370No2)
   2.0276e-07 prot_Q9H4Y5 [extracellular] + pmet_HMR_1370 [cytosol] → S-(PGA2)-glutathione [cytosol]
   Genes: GSTO2

149. (No3) (HMR_1370No3)
   2.0276e-07 prot_P09211 [extracellular] + pmet_HMR_1370 [cytosol] → S-(PGA2)-glutathione [cytosol]
   Genes: GSTP1

150. (No4) (HMR_1370No4)
   2.0276e-07 prot_Q99735 [extracellular] + pmet_HMR_1370 [cytosol] → S-(PGA2)-glutathione [cytosol]
   Genes: MGST2

151. (No5) (HMR_1370No5)
   2.0276e-07 prot_O43708 [extracellular] + pmet_HMR_1370 [cytosol] → S-(PGA2)-glutathione [cytosol]
   Genes: GSTZ1

152. (No6) (HMR_1370No6)
   2.0276e-07 prot_P0CG30 [extracellular] + pmet_HMR_1370 [cytosol] → S-(PGA2)-glutathione [cytosol]
   Genes: GSTT2B

153. (No7) (HMR_1370No7)
   2.0276e-07 prot_P21266 [extracellular] + pmet_HMR_1370 [cytosol] → S-(PGA2)-glutathione [cytosol]
   Genes: GSTM3

154. (No8) (HMR_1370No8)
   2.0276e-07 prot_O14880 [extracellular] + pmet_HMR_1370 [cytosol] → S-(PGA2)-glutathione [cytosol]
   Genes: MGST3

155. (No9) (HMR_1370No9)
   3.7037e-06 prot_O14684 [extracellular] + pmet_HMR_1370 [cytosol] → S-(PGA2)-glutathione [cytosol]
   Genes: PTGES

156. (No10) (HMR_1370No10)
   2.0276e-07 prot_P78417 [extracellular] + pmet_HMR_1370 [cytosol] → S-(PGA2)-glutathione [cytosol]
   Genes: GSTO1

157. (No11) (HMR_1370No11)
   2.0276e-07 prot_Q03013 [extracellular] + pmet_HMR_1370 [cytosol] → S-(PGA2)-glutathione [cytosol]
   Genes: GSTM4

158. (No12) (HMR_1370No12)
   2.0276e-07 prot_O15217 [extracellular] + pmet_HMR_1370 [cytosol] → S-(PGA2)-glutathione [cytosol]
   Genes: GSTA4

159. (No13) (HMR_1370No13)
   2.0276e-07 prot_Q9Y2Q3 [extracellular] + pmet_HMR_1370 [cytosol] → S-(PGA2)-glutathione [cytosol]
   Genes: GSTK1

160. (No14) (HMR_1370No14)
   2.0276e-07 prot_P28161 [extracellular] + pmet_HMR_1370 [cytosol] → S-(PGA2)-glutathione [cytosol]
   Genes: GSTM2

161. (reversible) (No2) (HMR_1367_REVNo2)
   2.8935e-08 prot_Q9H4Y5 [extracellular] + pmet_HMR_1367_REV [cytosol] → GSH [cytosol] + prostaglandin J2 [cytosol]
   Genes: GSTO2

162. (reversible) (No3) (HMR_1367_REVNo3)
   2.8935e-08 prot_P09211 [extracellular] + pmet_HMR_1367_REV [cytosol] → GSH [cytosol] + prostaglandin J2 [cytosol]
   Genes: GSTP1

163. (reversible) (No4) (HMR_1367_REVNo4)
   2.8935e-08 prot_Q99735 [extracellular] + pmet_HMR_1367_REV [cytosol] → GSH [cytosol] + prostaglandin J2 [cytosol]
   Genes: MGST2

164. (reversible) (No5) (HMR_1367_REVNo5)
   2.8935e-08 prot_O43708 [extracellular] + pmet_HMR_1367_REV [cytosol] → GSH [cytosol] + prostaglandin J2 [cytosol]
   Genes: GSTZ1

165. (reversible) (No6) (HMR_1367_REVNo6)
   2.8935e-08 prot_P0CG30 [extracellular] + pmet_HMR_1367_REV [cytosol] → GSH [cytosol] + prostaglandin J2 [cytosol]
   Genes: GSTT2B

166. (reversible) (No7) (HMR_1367_REVNo7)
   2.8935e-08 prot_P21266 [extracellular] + pmet_HMR_1367_REV [cytosol] → GSH [cytosol] + prostaglandin J2 [cytosol]
   Genes: GSTM3

167. (reversible) (No8) (HMR_1367_REVNo8)
   2.8935e-08 prot_O14880 [extracellular] + pmet_HMR_1367_REV [cytosol] → GSH [cytosol] + prostaglandin J2 [cytosol]
   Genes: MGST3

168. (reversible) (No9) (HMR_1367_REVNo9)
   3.7037e-06 prot_O14684 [extracellular] + pmet_HMR_1367_REV [cytosol] → GSH [cytosol] + prostaglandin J2 [cytosol]
   Genes: PTGES

169. (reversible) (No10) (HMR_1367_REVNo10)
   2.8935e-08 prot_P78417 [extracellular] + pmet_HMR_1367_REV [cytosol] → GSH [cytosol] + prostaglandin J2 [cytosol]
   Genes: GSTO1

170. (reversible) (No11) (HMR_1367_REVNo11)
   2.8935e-08 prot_Q03013 [extracellular] + pmet_HMR_1367_REV [cytosol] → GSH [cytosol] + prostaglandin J2 [cytosol]
   Genes: GSTM4

171. (reversible) (No12) (HMR_1367_REVNo12)
   2.8935e-08 prot_O15217 [extracellular] + pmet_HMR_1367_REV [cytosol] → GSH [cytosol] + prostaglandin J2 [cytosol]
   Genes: GSTA4

172. (reversible) (No13) (HMR_1367_REVNo13)
   3.858e-09 prot_P42330 [extracellular] + pmet_HMR_1367_REV [cytosol] → GSH [cytosol] + prostaglandin J2 [cytosol]
   Genes: AKR1C3

173. (reversible) (No14) (HMR_1367_REVNo14)
   2.8935e-08 prot_Q9Y2Q3 [extracellular] + pmet_HMR_1367_REV [cytosol] → GSH [cytosol] + prostaglandin J2 [cytosol]
   Genes: GSTK1

174. (reversible) (No15) (HMR_1367_REVNo15)
   2.8935e-08 prot_P28161 [extracellular] + pmet_HMR_1367_REV [cytosol] → GSH [cytosol] + prostaglandin J2 [cytosol]
   Genes: GSTM2

175. (No2) (HMR_1367No2)
   2.0276e-07 prot_Q9H4Y5 [extracellular] + pmet_HMR_1367 [cytosol] → S-(PGJ2)-glutathione [cytosol]
   Genes: GSTO2

176. (No3) (HMR_1367No3)
   2.0276e-07 prot_P09211 [extracellular] + pmet_HMR_1367 [cytosol] → S-(PGJ2)-glutathione [cytosol]
   Genes: GSTP1

177. (No4) (HMR_1367No4)
   2.0276e-07 prot_Q99735 [extracellular] + pmet_HMR_1367 [cytosol] → S-(PGJ2)-glutathione [cytosol]
   Genes: MGST2

178. (No5) (HMR_1367No5)
   2.0276e-07 prot_O43708 [extracellular] + pmet_HMR_1367 [cytosol] → S-(PGJ2)-glutathione [cytosol]
   Genes: GSTZ1

179. (No6) (HMR_1367No6)
   2.0276e-07 prot_P0CG30 [extracellular] + pmet_HMR_1367 [cytosol] → S-(PGJ2)-glutathione [cytosol]
   Genes: GSTT2B

180. (No7) (HMR_1367No7)
   2.0276e-07 prot_P21266 [extracellular] + pmet_HMR_1367 [cytosol] → S-(PGJ2)-glutathione [cytosol]
   Genes: GSTM3

181. (No8) (HMR_1367No8)
   2.0276e-07 prot_O14880 [extracellular] + pmet_HMR_1367 [cytosol] → S-(PGJ2)-glutathione [cytosol]
   Genes: MGST3

182. (No9) (HMR_1367No9)
   3.7037e-06 prot_O14684 [extracellular] + pmet_HMR_1367 [cytosol] → S-(PGJ2)-glutathione [cytosol]
   Genes: PTGES

183. (No10) (HMR_1367No10)
   2.0276e-07 prot_P78417 [extracellular] + pmet_HMR_1367 [cytosol] → S-(PGJ2)-glutathione [cytosol]
   Genes: GSTO1

184. (No11) (HMR_1367No11)
   2.0276e-07 prot_Q03013 [extracellular] + pmet_HMR_1367 [cytosol] → S-(PGJ2)-glutathione [cytosol]
   Genes: GSTM4

185. (No12) (HMR_1367No12)
   2.0276e-07 prot_O15217 [extracellular] + pmet_HMR_1367 [cytosol] → S-(PGJ2)-glutathione [cytosol]
   Genes: GSTA4

186. (No13) (HMR_1367No13)
   0.00019841 prot_P42330 [extracellular] + pmet_HMR_1367 [cytosol] → S-(PGJ2)-glutathione [cytosol]
   Genes: AKR1C3

187. (No14) (HMR_1367No14)
   2.0276e-07 prot_Q9Y2Q3 [extracellular] + pmet_HMR_1367 [cytosol] → S-(PGJ2)-glutathione [cytosol]
   Genes: GSTK1

188. (No15) (HMR_1367No15)
   2.0276e-07 prot_P28161 [extracellular] + pmet_HMR_1367 [cytosol] → S-(PGJ2)-glutathione [cytosol]
   Genes: GSTM2

189. (No1) (HMR_1329No1)
   H+ [cytosol] + NADPH [cytosol] + prostaglandin D2 [cytosol] + 0.0036075 prot_P42330 [extracellular] → NADP+ [cytosol] + prostaglandin F2alpha [cytosol]
   Genes: AKR1C3

190. (No1) (HMR_1325No1)
   NAD+ [cytosol] + prostaglandin F2alpha [cytosol] + 1.5288e-07 prot_P42330 [extracellular] → H+ [cytosol] + NADH [cytosol] + prostaglandin H2 [cytosol]
   Genes: AKR1C3

191. (arm) (arm_HMR_1312)
   prostaglandin H2 → pmet_HMR_1312  (cytosol)
   Genes: PTGES3 or PTGES2 or PTGES

192. (No1) (HMR_1312No1)
   5.5556e-06 prot_Q15185 [extracellular] + pmet_HMR_1312 [cytosol] → prostaglandin E2 [cytosol]
   Genes: PTGES3

193. (No2) (HMR_1312No2)
   5.5556e-06 prot_Q9H7Z7 [extracellular] + pmet_HMR_1312 [cytosol] → prostaglandin E2 [cytosol]
   Genes: PTGES2

194. (No3) (HMR_1312No3)
   5.5556e-06 prot_O14684 [extracellular] + pmet_HMR_1312 [cytosol] → prostaglandin E2 [cytosol]
   Genes: PTGES

195. (No1) (HMR_1330No1)
   prostaglandin H2 [cytosol] + 0.00010522 prot_P41222 [extracellular] → prostaglandin D2 [cytosol]
   Genes: PTGDS

196. (reversible) (No1) (HMR_1339_REVNo1)
   prostaglandin H2 [cytosol] + 1.025e-05 prot_P24557 [extracellular] → 12(S)-HHT [cytosol] + malonic-dialdehyde [cytosol]
   Genes: TBXAS1

197. (No1) (HMR_1339No1)
   12(S)-HHT [cytosol] + malonic-dialdehyde [cytosol] + 4.6764e-06 prot_P24557 [extracellular] → prostaglandin H2 [cytosol]
   Genes: TBXAS1

198. (No1) (HMR_1326No1)
   NADP+ [cytosol] + prostaglandin F2alpha [cytosol] + 1.1067e-06 prot_P42330 [extracellular] → H+ [cytosol] + NADPH [cytosol] + prostaglandin H2 [cytosol]
   Genes: AKR1C3

199. (arm) (arm_HMR_1327)
   NADP+ + prostaglandin F2alpha → pmet_HMR_1327  (cytosol)
   Genes: DHRS4 or CBR1 or CBR3 or AKR1C3

200. (No1) (HMR_1327No1)
   1.1431e-06 prot_Q9BTZ2 [extracellular] + pmet_HMR_1327 [cytosol] → H+ [cytosol] + NADPH [cytosol] + prostaglandin E2 [cytosol]
   Genes: DHRS4

201. (No2) (HMR_1327No2)
   1.1431e-06 prot_P16152 [extracellular] + pmet_HMR_1327 [cytosol] → H+ [cytosol] + NADPH [cytosol] + prostaglandin E2 [cytosol]
   Genes: CBR1

202. (No3) (HMR_1327No3)
   1.1431e-06 prot_O75828 [extracellular] + pmet_HMR_1327 [cytosol] → H+ [cytosol] + NADPH [cytosol] + prostaglandin E2 [cytosol]
   Genes: CBR3

203. (No4) (HMR_1327No4)
   1.1067e-06 prot_P42330 [extracellular] + pmet_HMR_1327 [cytosol] → H+ [cytosol] + NADPH [cytosol] + prostaglandin E2 [cytosol]
   Genes: AKR1C3

204. (reversible) (No1) (HMR_1329_REVNo1)
   NADP+ [cytosol] + prostaglandin F2alpha [cytosol] + 1.1067e-06 prot_P42330 [extracellular] → H+ [cytosol] + NADPH [cytosol] + prostaglandin D2 [cytosol]
   Genes: AKR1C3

205. (No1) (HMR_1344No1)
   15-oxo-prostaglandin E2-glyceryl ester [cytosol] + H+ [cytosol] + NADPH [cytosol] + 5.5556e-06 prot_P15428 [extracellular] → NADP+ [cytosol] + prostaglandin-PGE2-glyceryl ester [cytosol]
   Genes: HPGD

206. (reversible) (No1) (HMR_1344_REVNo1)
   NADP+ [cytosol] + prostaglandin-PGE2-glyceryl ester [cytosol] + 5.5556e-06 prot_P15428 [extracellular] → 15-oxo-prostaglandin E2-glyceryl ester [cytosol] + H+ [cytosol] + NADPH [cytosol]
   Genes: HPGD

207. (No1) (HMR_1346No1)
   arachidonate [cytosol] + ethanolamine [cytosol] + 3.0864e-05 prot_O00519 [extracellular] → anandamide [cytosol] + H2O [cytosol]
   Genes: FAAH

208. (No1) (HMR_1347No1)
   2-arachidonoylglycerol [cytosol] + H2O [cytosol] + 3.0864e-05 prot_O00519 [extracellular] → arachidonate [cytosol] + glycerol [cytosol] + H+ [cytosol]
   Genes: FAAH

209. (reversible) (No1) (HMR_1347_REVNo1)
   arachidonate [cytosol] + glycerol [cytosol] + H+ [cytosol] + 3.0864e-05 prot_O00519 [extracellular] → 2-arachidonoylglycerol [cytosol] + H2O [cytosol]
   Genes: FAAH

210. (No1) (HMR_1350No1)
   2-arachidonoylglycerol [cytosol] + O2 [cytosol] + 5.2659e-08 prot_P23219 [extracellular] → 12-hydroperoxyeicosatetraenoate-glyceryl-ester [cytosol]
   Genes: PTGS1

Genes: PTGS1, PTGIS, PTGES3, PTGES2, PTGES, TBXAS1, RPP14, SCARF2, AKR1C3, DHRS4, CBR1, CBR3, PTGDS, HPGD, FAAH, MGST1, GSTO2, GSTP1, MGST2, GSTT2, GSTZ1, GSTT2B, GSTM3, MGST3, GSTO1, GSTM4, GSTA4, GSTK1, GSTM2